A KEGG organism pathway
Organism: Bacillus sp. V3 (Prokaryotes > Bacteria > Bacilli > Bacillus)
Projected from a reference pathway through KEGG orthologs, so not all of it need apply to this organism.
Only part of this genome's gene assignments is listed here.

[Reactions]
* 3-Oxopropanoate => Acetyl-CoA. 3-Oxopropanoate + CoA + NAD+ <=> Acetyl-CoA + CO2 + NADH + H+ (R00705, EC 1.2.1.18, 1.2.1.27). Catalysed by malonate-semialdehyde dehydrogenase (acetylating) / methylmalonate-semialdehyde dehydrogenase: I7V34_00210, I7V34_04355.
* 3-Oxopropanoate => Acetyl-CoA. 3-Oxopropanoate + CoA + NADP+ <=> Acetyl-CoA + CO2 + NADPH + H+ (R00706, EC 1.2.1.18). Catalysed by malonate-semialdehyde dehydrogenase (acetylating) / methylmalonate-semialdehyde dehydrogenase: I7V34_00210, I7V34_04355.

Name of this pathway: Inositol phosphate metabolism - Bacillus sp. V3
KEGG pathway bacv00562
Class: Metabolism > Carbohydrate metabolism
